Opitutus_sp_GAS368 (AuReMe/HoloInteract): glycolysis I (from glucose 6-phosphate)
Organism: Opitutus sp. GAS368
8 reactions and 8 genes.

reaction | equation | compartment | EC | gene rule | PMID
phosphopyruvate hydratase | 2-phospho-D-glycerate ⇌ phosphoenolpyruvate + H2O | cytosol | - | BLU29_RS00160 | -
pyruvate kinase | H+ + phosphoenolpyruvate + ADP → pyruvate + ATP | cytosol | - | BLU29_RS04520 | -
2,3-bisphosphoglycerate-independent phosphoglycerate mutase | 2-phospho-D-glycerate ⇌ 3-phospho-D-glycerate | cytosol | - | BLU29_RS00700 | -
phosphoglycerate kinase | 3-phospho-D-glycerate + ATP ⇌ 3-phospho-D-glyceroyl phosphate + ADP | cytosol | - | BLU29_RS18485 | -
type I glyceraldehyde-3-phosphate dehydrogenase | D-glyceraldehyde 3-phosphate + phosphate + NAD+ ⇌ H+ + 3-phospho-D-glyceroyl phosphate + NADH | cytosol | - | BLU29_RS01220 | -
glucose-6-phosphate isomerase | α-D-glucose 6-phosphate ⇌ β-D-fructofuranose 6-phosphate | cytosol | - | BLU29_RS15975 | -
6-phosphofructokinase | ATP + β-D-fructofuranose 6-phosphate → H+ + ADP + β-D-fructofuranose 1,6-bisphosphate | cytosol | - | BLU29_RS07695 | -
triose-phosphate isomerase | D-glyceraldehyde 3-phosphate ⇌ glycerone phosphate | cytosol | - | BLU29_RS18480 | -